Organism: Escherichia coli
Category: Metabolic

Summary
Phospholipids are membrane components in E. coli. The major phospholipids of E. coli are phosphatidylethanolamine, phosphatidylglycerol and cardiolipin. All phospholipids contain sn-glycerol-3-phosphate esterified with fatty acids at the sn-1 and sn-2 positions. The reaction starts from a glycerone phosphate (dihydroxyacetone phosphate) produced in glycolysis. The glycerone phosphate is transformed to a sn-glycerol 3-phosphate (glycerol 3 phosphate) by NADPH driven glycerol-3-phosphate dehydrogenase. Sn-glycerol 3-phosphate is transformed to a 1-acyl-sn-glycerol 3-phosphate(1-oleyl-2-lyso-phosphatidate , 1-palmitoylglycerol 3-phosphate , 1-stearoyl-sn-glycerol 3-phosphate). This can be achieve by a sn-glycerol-3-phosphate 1-0-acyltransferase that interacts either with a long-chain acyl-CoA or with an acyl-[acp]. The 1-acyl-sn-glycerol 3-phosphate is transformed into a 1,2-diacyl-sn-glycerol 3-phosphate through a 1-acylglycerol-3-phosphate O-acyltransferase. This compound is then converted into a CPD-diacylglycerol through a CTP (phosphatidate cytididyltransferase. CPD-diacylglycerol can be transformed either to a L-1-phosphatidylserine or a L-1-phosphatidylglycerol-phosphate through a phosphatidylserine synthase or a phosphatidylglycerophosphate synthase respectively. The L-1-phosphatidylserine transforms into L-1-phosphatidylethanolamine through a phosphatidylserine decarboxylase, o the other hand L-1-phosphatidylglycerol-phosphate gets transformed into a L-1-phosphatidyl-glycerol through a phosphatidylglycerophosphatase. These 2 products combines produce a cardiolipin and a ethanolamine. The L-1 phosphatidyl-glycerol can also interact with cardiolipin synthase resulting in a glycerol and a cardiolipin.

References
PMID 26443744

Pathway: Phospholipid Biosynthesis CL(10:0/16:1(9Z)/18:1(11Z)/26:0) (PW757109)